Propanoate metabolism in Eggerthella sp. CAG:1427 (metagenomic species pangenome msp_1217)
Subsystem of Gut microbiome atlas model msp_1217, a genome-scale metabolic model of Eggerthella sp. CAG:1427 (metagenomic species pangenome msp_1217). It holds 5 reactions.
The model file names no subsystems; reactions are grouped by the subsystem or pathway that their identifiers have in BiGG, VMH, KEGG or MetaCyc, so a group may be only a fragment of its pathway.

1. 2-Hydroxybutyrate:NAD+ oxidoreductase, EC 1.1.1.27
   NADH + H+ + 2-Oxobutyrate -> NAD + 2-Hydroxybutyrate  (cytosol)

2. 2-oxobutanoate:ferredoxin 2-oxidoreductase (CoA-propanoylating), EC 1.2.7.1, 1.2.7.2
   CoA + 2-Oxobutyrate + 2 Oxidizedferredoxin <-> CO2 + 2 H+ + Propionyl-CoA + 2 Reducedferredoxin  (cytosol)

3. acetyl-CoA:phosphate acetyltransferase, EC 2.3.1.8
   Phosphate + H+ + Propionyl-CoA <-> CoA + Propionyl phosphate  (cytosol)

4. ATP:acetate phosphotransferase, EC 2.7.2.1, 2.7.2.15
   ADP + Propionyl phosphate -> ATP + H+ + Propionate  (cytosol)

5. Propanoyl-CoA:(acceptor) 2,3-oxidoreductase, EC 1.3.99.3
   Propionyl-CoA + Electron-transferring flavoprotein <-> Acrylyl-CoA + Reduced electron-transferring flavoprotein  (cytosol)